Cardiolipin Biosynthesis CL(11:0/18:0/18:0/24:0) (SMP0185105)

Organism: Homo sapiens
Category: Metabolite Pathway / Metabolic

Summary:
Cardiolipin (CL) is an important component of the inner mitochondrial membrane where it constitutes about 20% of the total lipid composition. It is essential for the optimal function of numerous enzymes that are involved in mitochondrial energy metabolism (Wikipedia). Cardiolipin biosynthesis occurs mainly in the mitochondria, but there also exists an alternative synthesis route for CDP-diacylglycerol that takes place in the endoplasmic reticulum. This second route may supplement this pathway. All membrane-localized enzymes are coloured dark green in the image. First, dihydroxyacetone phosphate (or glycerone phosphate) from glycolysis is used by the cytosolic enzyme glycerol-3-phosphate dehydrogenase [NAD(+)] to synthesize sn-glycerol 3-phosphate. Second, the mitochondrial outer membrane enzyme glycerol-3-phosphate acyltransferase esterifies an acyl-group to the sn-1 position of sn-glycerol 3-phosphate to form 1-acyl-sn-glycerol 3-phosphate (lysophosphatidic acid or LPA). Third, the enzyme 1-acyl-sn-glycerol-3-phosphate acyltransferase converts LPA into phosphatidic acid (PA or 1,2-diacyl-sn-glycerol 3-phosphate) by esterifying an acyl-group to the sn-2 position of the glycerol backbone. PA is then transferred to the inner mitochondrial membrane to continue cardiolipin synthesis. Fourth, magnesium-dependent phosphatidate cytidylyltransferase catalyzes the conversion of PA into CDP-diacylglycerol. Fifth, CDP-diacylglycerol--glycerol-3-phosphate 3-phosphatidyltransferase synthesizes phosphatidylglycerophosphate (PGP). Sixth, phosphatidylglycerophosphatase and protein-tyrosine phosphatase dephosphorylates PGP to form phosphatidylglycerol (PG). Last, cardiolipin synthase catalyzes the synthesis of cardiolipin by transferring a phosphatidyl group from a second CDP-diacylglycerol to PG. It requires a divalent metal cation cofactor.

Proteins:
Glycerol-3-phosphate dehydrogenase [NAD(+)], cytoplasmic (GPD1, P21695); 1-Acyl-sn-glycerol-3-phosphate acyltransferase epsilon (AGPAT5, Q9NUQ2); Phosphatidate cytidylyltransferase 2 (CDS2, O95674); CDP-diacylglycerol--glycerol-3-phosphate 3-phosphatidyltransferase, mitochondrial (PGS1, Q32NB8); Phosphatidylglycerophosphatase and protein-tyrosine phosphatase 1 (PTPMT1, Q8WUK0); Cardiolipin synthase (CRLS1, Q9UJA2); Glycerol-3-phosphate acyltransferase

Genes in the diagram:
GPAM

Metabolites:
CDP-DG(18:0/24:0); Coenzyme A; Cytidine monophosphate; Cytidine triphosphate; Dihydroxyacetone phosphate; Glycerol 3-phosphate; Hydrogen Ion; NAD; NADH; PG(16:0/16:0); Phosphate; Pyrophosphate; Stearoyl-CoA; Undecanoyl-CoA; Water

Reactions among these elements:
1. Dihydroxyacetone phosphate + NADH => Glycerol 3-phosphate + NAD; catalysed by Glycerol-3-phosphate dehydrogenase [NAD(+)], cytoplasmic (GPD1)

References:
PMID 16678169, PMID 21173190, PMID 22409430, PMID 18238778, PMID 16460752, PMID 24549054, PMID 7772607, PMID 14702039, PMID 17974005